# Phosphatidylcholine Biosynthesis PC(18:1(9Z)/18:1(9Z)) (SMP0014426, PW015297)

Organism: Homo sapiens
Category: Metabolite Pathway / Metabolic

## Description
Phosphatidylcholines (PC) are a class of phospholipids that incorporate a phosphocholine headgroup into a diacylglycerol backbone. They are the most abundant phospholipid in eukaryotic cell membranes and has both structural and signalling roles. In eukaryotes, there exist two phosphatidylcholine biosynthesis pathways: the Kennedy pathway and the methylation pathway. The Kennedy pathway begins with the direct phosphorylation of free choline into phosphocholine followed by conversion into CDP-choline and subsequently phosphatidylcholine. It is the major synthesis route in animals. The methylation pathway involves the 3 successive methylations of phosphatidylethanolamine to form phosphatidylcholine. The first reaction of the Kennedy pathway involves the cytosol-localized enzyme choline/ethanolamine kinase catalyzing the conversion of choline into phosphocholine. Second, choline-phosphate cytidylyltransferase, localized to the endoplasmic reticulum membrane, catalyzes the conversion of phosphocholine to CDP-choline. Last, choline/ethanolaminephosphotransferase catalyzes phosphatidylcholine biosynthesis from CDP-choline. It requires either magnesium or manganese ions as cofactors. A parallel Kennedy pathway forms phosphatidylethanolamine from ethanolamine - the only difference being a different enzyme, ethanolamine-phosphate cytidylyltransferase, catalyzing the second step. Phosphatidylethanolamine is also synthesized from phosphatidylserine in the mitochondrial membrane by phosphatidylserine decarboxylase. Phosphatidylethanolamine funnels into the methylation pathway in which phosphatidylethanolamine N-methyltransferase (PEMT) then catalyzes three sequential N-methylation steps to convert phosphatidylethanolamine to phosphatidylcholine. PEMT uses S-adenosyl-L-methionine as a methyl donor.

## Proteins
Phosphatidylethanolamine N-methyltransferase (PEMT, Q9UBM1); Phosphatidylserine decarboxylase proenzyme (PISD, Q9UG56); Ethanolamine-phosphate cytidylyltransferase (PCYT2, Q99447); Choline/ethanolaminephosphotransferase 1 (CEPT1, Q9Y6K0); Choline kinase alpha (CHKA, P35790); Choline-phosphate cytidylyltransferase A (PCYT1A, P49585)

## Metabolites
Adenosine diphosphate; Adenosine triphosphate; CDP-Choline; CDP-Ethanolamine; Carbon dioxide; Choline; Cytidine monophosphate; Cytidine triphosphate; DG(18:1(9Z)/18:1(9Z)/0:0); Ethanolamine; Hydrogen Ion; O-Phosphoethanolamine; PC(18:1(9Z)/18:1(9Z)); PE(18:1(9Z)/18:1(9Z)); PE-NMe(18:1(9Z)/18:1(9Z)); PE-NMe2(18:1(9Z)/18:1(9Z)); PS(18:1(9Z)/18:1(9Z)); Phosphorylcholine; Pyrophosphate; S-Adenosylhomocysteine; S-Adenosylmethionine

## Reactions
1. Ethanolamine + Adenosine triphosphate => Adenosine diphosphate + Hydrogen Ion + O-Phosphoethanolamine; catalyst: Choline kinase alpha (CHKA); EC 2.7.1.82
2. Cytidine triphosphate + O-Phosphoethanolamine => CDP-Ethanolamine + Pyrophosphate; catalyst: Ethanolamine-phosphate cytidylyltransferase (PCYT2); EC 2.7.7.14
3. DG(18:1(9Z)/18:1(9Z)/0:0) + CDP-Ethanolamine => Cytidine monophosphate + PE(18:1(9Z)/18:1(9Z)); catalyst: Choline/ethanolaminephosphotransferase 1 (CEPT1)
4. PE(18:1(9Z)/18:1(9Z)) + S-Adenosylmethionine => S-Adenosylhomocysteine + PE-NMe(18:1(9Z)/18:1(9Z)); catalyst: Phosphatidylethanolamine N-methyltransferase (PEMT)
5. PE-NMe(18:1(9Z)/18:1(9Z)) + S-Adenosylmethionine => S-Adenosylhomocysteine + PE-NMe2(18:1(9Z)/18:1(9Z)); catalyst: Phosphatidylethanolamine N-methyltransferase (PEMT); EC 2.1.1.71
6. PE-NMe2(18:1(9Z)/18:1(9Z)) + S-Adenosylmethionine => S-Adenosylhomocysteine + PC(18:1(9Z)/18:1(9Z)); catalyst: Phosphatidylethanolamine N-methyltransferase (PEMT); EC 2.1.1.71
7. PS(18:1(9Z)/18:1(9Z)) => Carbon dioxide + PE(18:1(9Z)/18:1(9Z)); catalyst: Phosphatidylserine decarboxylase proenzyme (PISD)
8. Choline + Adenosine triphosphate => Adenosine diphosphate + Phosphorylcholine; catalyst: Choline kinase alpha (CHKA)
9. Cytidine triphosphate + Phosphorylcholine => CDP-Choline + Pyrophosphate; catalyst: Choline-phosphate cytidylyltransferase A (PCYT1A); EC 2.7.7.15
10. DG(18:1(9Z)/18:1(9Z)/0:0) + CDP-Choline => Cytidine monophosphate + Hydrogen Ion + PC(18:1(9Z)/18:1(9Z)); catalyst: Choline/ethanolaminephosphotransferase 1 (CEPT1)

## References
PMID 19915674, PMID 22791820, PMID 10893425, PMID 24387990, PMID 24387991, PMID 7918629, PMID 9083101, PMID 14702039